One subsystem of AGORA2 Helicobacter pylori GAM249T, a genome-scale metabolic model of Helicobacter pylori GAM249T, version 2.01: 7 reactions and 8 genes.
Reactions are grouped by the subsystem they have in other AGORA2 strains.

1. glutamate racemase, EC 5.1.1.3
   D-Glutamate <-> L-glutamate  (cytoplasm)
   Genes: 1159038.3.1313.peg

2. ATP:L-glutamate 1-phosphotransferase
   ATP + L-glutamate + H+ <-> ADP + L-Glutamyl 1-phosphate  (cytoplasm)
   Genes: WP_000879987.1 or HMPREF1410_RS07685

3. Glutamine Synthetase, EC 6.3.1.2
   ATP + L-glutamate + Ammonium -> ADP + L-glutamine + H+ + phosphate  (cytoplasm)
   Genes: 1159038.3.1385_18.peg

4. Glutamate Decarboxylase, EC 4.1.1.15
   L-glutamate + H+ -> 4-Aminobutanoate + CO2  (cytoplasm)
   Genes: HMPREF1410_RS03285 or WP_001926534.1

5. glutamate dehydrogenase (NADP), EC 1.4.1.4
   L-glutamate + H2O + NADP+ <-> 2-Oxoglutarate + H+ + NADPH + Ammonium  (cytoplasm)
   Genes: 1159038.3.193_8.peg

6. 1-pyrroline-5-carboxylate dehydrogenase, EC 1.5.1.12
   1-Pyrroline-5-carboxylate + 2 H2O + NAD+ -> L-glutamate + H+ + NADH  (cytoplasm)
   Genes: HMPREF1410_RS05755

7. 1-pyrroline-5-carboxylate dehydrogenase, EC 1.5.1.12
   L-Glutamate 5-semialdehyde + H2O + NAD+ -> L-glutamate + 2 H+ + NADH  (cytoplasm)
   Genes: HMPREF1410_RS05755

Subsystem: Glutamate metabolism